cellulose degradation II (fungi) in an organism or community that the file does not name
Subsystem of filtered-Reactions.tbl (DriesClose/Validation-PaRMMoSaHN), a genome-scale metabolic model of an organism or community that the file does not name. It holds 16 reactions and 7 genes.

1. cellobiose glucohydrolase (rxn00020_c0), EC 3.2.1.21
   H2O + CELB -> 2 beta-D-Glucose  (cytosol)
   Genes: BPNJPA_12350

2. cellobiose glucohydrolase (rxn00222_c0), EC 3.2.1.21
   H2O + CELB -> 2 D-Glucose  (cytosol)
   Genes: BPNJPA_12350

3. beta-glucosidase (methyl-alpha-D-glucoside) (rxn09978_c0), EC 3.2.1.21
   H2O + alpha-Methyl-D-glucoside <-> D-Glucose + Methanol  (cytosol)
   Genes: BPNJPA_12350

4. beta-glucosidase (rxn09979_c0), EC 3.2.1.21
   H2O + beta-Methylglucoside <-> D-Glucose + Methanol  (cytosol)
   Genes: BPNJPA_12350

5. beta-D-Glucosyl-2-coumarinate glucohydrolase (rxn03402_c0), EC 3.2.1.21
   H2O + beta-D-Glucosyl-2-coumarinate -> D-Glucose + 2-Coumarinate  (cytosol)
   Genes: BPNJPA_12350

6. D-Glucoside glucohydrolase (rxn06403_c0), EC 3.2.1.21
   H2O + D-Glucoside -> D-Glucose + ROH  (cytosol)
   Genes: BPNJPA_12350

7. Cyanoglycoside glucohydrolase (rxn06823_c0), EC 3.2.1.21
   H2O + Cyanoglycoside -> D-Glucose + Cyanohydrin  (cytosol)
   Genes: BPNJPA_12350

8. cellobiose glucohydrolase (rxn15007_c0), EC 3.2.1.21
   H2O + beta-Cellobiose -> 2 beta-D-Glucose  (cytosol)
   Genes: BPNJPA_12350

9. cellobiose glucohydrolase (rxn15033_c0), EC 3.2.1.21
   H2O + alpha-Cellobiose -> 2 ALPHA-D-GLUCOSE  (cytosol)
   Genes: BPNJPA_12350

10. Cyanoglycoside glucohydrolase (rxn15501_c0), EC 3.2.1.21
   H2O + Cyanoglycoside -> beta-D-Glucose + Cyanohydrin  (cytosol)
   Genes: BPNJPA_12350

11. Cyanoglycoside glucohydrolase (rxn15502_c0), EC 3.2.1.21
   H2O + Cyanoglycoside -> Cyanohydrin + ALPHA-D-GLUCOSE  (cytosol)
   Genes: BPNJPA_12350

12. beta-D-Glucosyl-2-coumarinate glucohydrolase (rxn15505_c0), EC 3.2.1.21
   H2O + beta-D-Glucosyl-2-coumarinate -> beta-D-Glucose + 2-Coumarinate  (cytosol)
   Genes: BPNJPA_12350

13. beta-D-Glucosyl-2-coumarinate glucohydrolase (rxn15506_c0), EC 3.2.1.21
   H2O + beta-D-Glucosyl-2-coumarinate -> 2-Coumarinate + ALPHA-D-GLUCOSE  (cytosol)
   Genes: BPNJPA_12350

14. 1,4-beta-D-Glucan glucohydrolase (rxn15575_c0), EC 3.2.1.21
   H2O + Cellulose -> beta-D-Glucose  (cytosol)
   Genes: BPNJPA_12350

15. Exo-cellobiohydrolase (rxn90111_c0), EC 3.2.1.91
   H2O + Cellotetraose -> 2 CELB  (extracellular space)
   Genes: BPNJPA_00535 or BPNJPA_02840 or BPNJPA_06055 or BPNJPA_07525 or BPNJPA_09500 or BPNJPA_13090

16. Extracellular cellulose degradation (rxn90112_c0), EC 3.2.1.21
   499 H2O + Cellulose-e0 -> 500 D-Glucose  (extracellular space)
   Genes: BPNJPA_12350